One subsystem of Pseudogracilibacillus_sp_MAG_01_testmultiplegenomes (TheMEMOLab/SalmonMicrobialGenomeAtlas_SMGA), a genome-scale metabolic model of an organism or community that the file does not name: 5 reactions and 4 genes.

1. N-acetylglutamate synthase, EC 2.3.1.1
   Acetyl-CoA + L-glutamate => N-acetyl-L-glutamate(2-) + CoA + H+  (cytosol)
   Genes: Pseudogracilibacillus_sp._MAG_01__testmultiplegenomes.RAST.CDS.1030

2. N-acetyl-g-glutamyl-phosphate reductase, EC 1.2.1.38
   2-acetamido-5-oxopentanoate + NADP+ + phosphate <=> N-acetyl-L-gamma-glutamyl phosphate(3-) + H+ + NADPH  (cytosol)
   Genes: Pseudogracilibacillus_sp._MAG_01__testmultiplegenomes.RAST.CDS.1029

3. Arginase, EC 3.5.3.1
   L-arginine + H2O => Ornithine + Urea  (cytosol)
   Genes: Pseudogracilibacillus_sp._MAG_01__testmultiplegenomes.RAST.CDS.48

4. ornithine carbamoyltransferase, EC 2.1.3.3
   Carbamoyl phosphate + Ornithine <=> L-citrulline + H+ + phosphate  (cytosol)
   Genes: Pseudogracilibacillus_sp._MAG_01__testmultiplegenomes.RAST.CDS.1433

5. L-Glutamate 5-Semialdehyde Dehydratase (Spontaneous)
   L-Glutamate 5-semialdehyde => 1-Pyrroline-5-carboxylate + H2O + H+  (cytosol)

Subsystem: Urea cycle